One subsystem of testExtractMetModel (opencobra/cobratoolbox), a genome-scale metabolic model of Homo sapiens: 9 reactions and 6 genes.

reaction | equation | compartment | EC | gene rule | PMID
pantothenate kinase | ATP + (R)-Pantothenate -> ADP + proton + D-4'-Phosphopantothenate | cytosol | 2.7.1.33 | (PANK3) or (PANK2) or (PANK1) or (PANK1) or (PANK2) or (PANK1) or (PANK2) or (PANK2) or (PANK4) | -
phosphopantothenate-cysteine ligase | ATP + L-cysteine + D-4'-Phosphopantothenate -> proton + AMP + Diphosphate + N-((R)-4-Phosphopantothenoyl)-L-cysteine | cytosol | 6.3.2, 6.3.2.5 | PPCS | -
pantothenate kinase (mitochondrial) | ATP + (R)-Pantothenate -> proton + ADP + D-4'-Phosphopantothenate | mitochondrion | 2.7.1.33 | PANK2 | 11479594, 11923312, 12554685
ATP:pantothenate 4-phosphotransferase Pantothenate and CoA biosynthesis EC:2.7.1.33 | ATP + pantetheine <-> ADP + proton + Pantetheine 4'-phosphate | cytosol | 2.7.1.33 | PANK3 or PANK2 or PANK1 or PANK4 | 13163064, 15105273, 15659606
Phosphopantetheine adenylyltransferase (EC 2.7.7.3) | ATP + proton + Pantetheine 4'-phosphate -> Diphosphate + Dephospho-CoA | cytosol | - | COASY | -
dephospho-CoA kinase | ATP + Dephospho-CoA -> ADP + proton + Coenzyme A | cytosol | 2.7.1.24 | COASY | -
ATP:pantothenate 4-phosphotransferase Pantothenate and CoA biosynthesis EC:2.7.1.33 | ATP + pantetheine -> proton + ADP + Pantetheine 4'-phosphate | mitochondrion | 2.7.1.33 | PANK3 or PANK2 or PANK1 or PANK4 | 13163064, 15105273, 15659606
ATP:pantetheine-4-phosphate adenylyltransferase Pantothenate and CoA biosynthesis EC:2.7.7.3 | proton + ATP + Pantetheine 4'-phosphate -> Diphosphate + Dephospho-CoA | mitochondrion | 2.7.7.3 | COASY | 11923312, 11994049, 13163064, 15893380
ATP:dephospho-CoA 3-phosphotransferase Pantothenate and CoA biosynthesis EC:2.7.1.24 | ATP + Dephospho-CoA -> proton + Coenzyme A + ADP | mitochondrion | 2.7.1.24 | COASY | 11923312, 11994049, 13163064, 15893380

Genes: COASY, PANK3, PANK2, PANK1, PANK4, PPCS

Subsystem: CoA synthesis